matlab (SysBioChalmers/nomenclature-toolbox): Phenylalanine, tyrosine and tryptophan biosynthesis
Organism: an organism or community that the file does not name
18 reactions and 22 genes.
The model file names no subsystems; reactions are grouped by the subsystem or pathway that their identifiers have in BiGG, VMH, KEGG or MetaCyc, so a group may be only a fragment of its pathway.

1. Phosphoenolpyruvate:D-erythrose-4-phosphate (rxn01332_c0), EC 2.5.1.54, 4.1.2.15
   H2O + Phosphoenolpyruvate + D-Erythrose4-phosphate → H+ + Phosphate + DAHP  (cytosol)
   Genes: unknown gene and (kb|g.23407.CDS.1827 or kb|g.23407.CDS.1336) and unknown gene

2. 2-Dehydro-3-deoxy-D-arabino-heptonate 7-phosphate phosphate-lyase (rxn02212_c0), EC 4.2.3.4
   DAHP → H+ + Phosphate + 5-Dehydroquinate  (cytosol)
   Genes: kb|g.23407.CDS.1212

3. 3-Dehydroquinate hydro-lyase (rxn02213_c0), EC 4.2.1.10
   5-Dehydroquinate → H2O + 3-Dehydroshikimate  (cytosol)
   Genes: kb|g.23407.CDS.1591

4. Shikimate:NADP+ 5-oxidoreductase (rxn01740_c0), EC 1.1.1.25, 1.1.1.282
   NADP + Shikimate ⇌ H+ + NADPH + 3-Dehydroshikimate  (cytosol)
   Genes: kb|g.23407.CDS.1202

5. L-Aspartate:2-oxoglutarate aminotransferase (rxn01270_c0), EC 2.6.1.57, 2.6.1.78
   Oxaloacetate + Pretyrosine ⇌ L-Aspartate + Prephenate  (cytosol)
   Genes: kb|g.23407.CDS.348

6. Prephenate hydro-lyase (decarboxylating) (rxn01000_c0), EC 4.2.1.51, 4.2.1.91
   H+ + Prephenate → H2O + CO2 + Phenylpyruvate  (cytosol)
   Genes: kb|g.23407.CDS.1743

7. Prephenate:NADP+ oxidoreductase(decarboxylating) (rxn01269_c0), EC 1.3.1.13
   NADP + Prephenate → NADPH + CO2 + p-hydroxyphenylpyruvate  (cytosol)
   Genes: kb|g.23407.CDS.1247

8. Prephenate:NAD+ oxidoreductase(decarboxylating) (rxn01268_c0), EC 1.3.1.12
   NAD + Prephenate → NADH + CO2 + p-hydroxyphenylpyruvate  (cytosol)
   Genes: kb|g.23407.CDS.1247

9. ATP:shikimate 3-phosphotransferase (rxn01739_c0), EC 2.7.1.71
   ATP + Shikimate ⇌ ADP + 3-phosphoshikimate  (cytosol)
   Genes: kb|g.23407.CDS.1117 or kb|g.23407.CDS.1115

10. Phosphoenolpyruvate:3-phosphoshikimate (rxn02476_c0), EC 2.5.1.19
   Phosphoenolpyruvate + 3-phosphoshikimate ⇌ H+ + Phosphate + 5-O--1-Carboxyvinyl-3-phosphoshikimate  (cytosol)
   Genes: kb|g.23407.CDS.1797

11. 5-O-(1-Carboxyvinyl)-3-phosphoshikimate phosphate-lyase (rxn01255_c0), EC 4.2.3.5
   5-O--1-Carboxyvinyl-3-phosphoshikimate → H+ + Phosphate + Chorismate  (cytosol)
   Genes: kb|g.23407.CDS.1150 or kb|g.23407.CDS.1792

12. Chorismate pyruvate-lyase (amino-accepting) (rxn00726_c0), EC 4.1.3.27
   NH3 + Chorismate → H+ + H2O + Pyruvate + Anthranilate  (cytosol)
   Genes: kb|g.23407.CDS.1658 and kb|g.23407.CDS.305

13. N-(5-Phospho-D-ribosyl)anthranilate:pyrophosphate (rxn00791_c0), EC 2.4.2.18
   PRPP + Anthranilate → PPi + N-5-phosphoribosyl-anthranilate  (cytosol)
   Genes: kb|g.23407.CDS.1240

14. N-(5-Phospho-beta-D-ribosyl)anthranilate ketol-isomerase (rxn02508_c0), EC 5.3.1.24
   N-5-phosphoribosyl-anthranilate ⇌ 1-(2-carboxyphenylamino)-1-deoxyribulose 5-phosphate  (cytosol)
   Genes: kb|g.23407.CDS.1097

15. 1-(2-Carboxyphenylamino)-1-deoxy-D-ribulose-5-phosphate (rxn02507_c0), EC 4.1.1.48
   H+ + 1-(2-carboxyphenylamino)-1-deoxyribulose 5-phosphate → H2O + CO2 + Indoleglycerol phosphate  (cytosol)
   Genes: kb|g.23407.CDS.967 or kb|g.23407.CDS.1331

16. (1S,2R)-1-C-(indol-3-yl)glycerol 3-phosphate (rxn01682_c0), EC 4.1.2.8, 4.2.1.20
   Indoleglycerol phosphate ⇌ Glyceraldehyde3-phosphate + indol  (cytosol)
   Genes: kb|g.23407.CDS.1350 and (kb|g.23407.CDS.994 or kb|g.23407.CDS.1260)

17. L-Serine hydro-lyase (adding indoleglycerol-phosphate) (rxn00474_c0), EC 4.2.1.122, 4.2.1.20
   indol + L-Serine → H2O + L-Tryptophan  (cytosol)
   Genes: kb|g.23407.CDS.1350 and (kb|g.23407.CDS.994 or kb|g.23407.CDS.1260)

18. Chorismate pyruvate-lyase (amino-accepting) (rxn00727_c0), EC 4.1.3.27
   L-Glutamine + Chorismate → H+ + L-Glutamate + Pyruvate + Anthranilate  (cytosol)
   Genes: kb|g.23407.CDS.1658 and kb|g.23407.CDS.305